One subsystem of Listeria_grayi_DSM_20601 (opencobra/cobratoolbox), a genome-scale metabolic model of Listeria grayi DSM 20601: 11 reactions and 7 genes.

reaction | equation | compartment | EC | gene rule | PMID
5aizc decarboxylase | H+ + 5-amino-1-(5-phospho-D-ribosyl)imidazole-4-carboxylate → CO2 + 5-amino-1-(5-phospho-D-ribosyl)imidazole | cytosol | - | 525367.9.peg.2472 and 525367.9.peg.2473 | -
adenosine hydrolase | H2O + Adenosine → Adenine + D-ribose | cytosol | 3.2.2.1, 3.2.2.7, 3.2.2.8 | 525367.9.peg.35 | -
purine-nucleoside phosphorylase (Deoxyadenosine) | phosphate + 2-deoxyadenosine ⇌ Adenine + 2-Deoxy-D-ribose 1-phosphate | cytosol | 2.4.2.1 | 525367.9.peg.1039 or 525367.9.peg.1691 | -
purine-nucleoside phosphorylase (Deoxyguanosine) | phosphate + Deoxyguanosine ⇌ 2-Deoxy-D-ribose 1-phosphate + Guanine | cytosol | 2.4.2.1, 2.4.2.4 | 525367.9.peg.1039 or 525367.9.peg.1691 | -
purine-nucleoside phosphorylase (Deoxyinosine) | phosphate + Deoxyinosine ⇌ Hypoxanthine + 2-Deoxy-D-ribose 1-phosphate | cytosol | 2.4.2.1, 2.4.2.4 | 525367.9.peg.1039 or 525367.9.peg.1691 | -
purine-nucleoside phosphorylase (Inosine) | phosphate + Inosine ⇌ Hypoxanthine + alpha-D-Ribose 1-phosphate | cytosol | 2.4.2.1, 2.4.2.15 | 525367.9.peg.1039 or 525367.9.peg.1691 | -
purine-nucleoside phosphorylase (Guanosine) | phosphate + Guanosine ⇌ Guanine + alpha-D-Ribose 1-phosphate | cytosol | 2.4.2.1, 2.4.2.15 | 525367.9.peg.1039 or 525367.9.peg.1691 | -
R06605 (unclear reaction, KEGG) | H+ + 5-Hydroxy-2-oxo-4-ureido-2,5-dihydro-1H-imidazole-5-carboxylate → CO2 + (R)-Allantoin | cytosol | - | - | -
2-oxo-4-hydroxy-4-carboxy-5-ureidoimidazoline decarboxylase | H+ + 5-Hydroxy-2-oxo-4-ureido-2,5-dihydro-1H-imidazole-5-carboxylate → CO2 + Allantoin | cytosol | - | - | -
RE3352 | H2O + 5-Hydroxyisourate ⇌ CO2 + Allantoin | cytosol | - | - | -
xanthine phosphoribosyltransferase | 5-Phospho-alpha-D-ribose 1-diphosphate + Xanthine → Diphosphate + Xanthosine 5'-phosphate | cytosol | 2.4.2.22, 2.4.2.8 | 525367.9.peg.1758 or 525367.9.peg.2127 | -

Genes: 525367.9.peg.2472, 525367.9.peg.2473, 525367.9.peg.35, 525367.9.peg.1039, 525367.9.peg.1691, 525367.9.peg.1758, 525367.9.peg.2127

Subsystem: Purine catabolism